Terpenoid backbone biosynthesis in Bacillus sp. FJAT-45037
Subsystem of 2011007.0 (lanl/friendlyNets), a genome-scale metabolic model of Bacillus sp. FJAT-45037. It holds 14 reactions and 9 genes.
The model file names no subsystems; reactions are grouped by the subsystem or pathway that their identifiers have in BiGG, VMH, KEGG or MetaCyc, so a group may be only a fragment of its pathway.

- 2-C-methyl-D-erythritol4-phosphate + NADP <=> 1-deoxy-D-xylulose5-phosphate + NADPH + H+ in the cytosol. 1-Deoxy-D-xylulose-5-phosphate isomeroreductase (EC 1.1.1.267), encoded by WP_100373173.1.
- CTP + 2-C-methyl-D-erythritol4-phosphate => PPi + 4--cytidine5-diphospho-2-C-methyl-D-erythritol in the cytosol. CTP: 2-C-Methyl-D-erythritol 4-phosphate cytidylyltransferase (EC 2.7.7.60), encoded by WP_100374420.1.
- 4--cytidine5-diphospho-2-C-methyl-D-erythritol + ATP => ADP + H+ + 2-phospho-4--cytidine5-diphospho-2-C-methyl-D-erythritol in the cytosol. ATP:4-(Cytidine 5'-diphospho)-2-C-methyl-D-erythritol 2-phosphotransferase (EC 2.7.1.148), encoded by WP_100374378.1.
- 2-phospho-4--cytidine5-diphospho-2-C-methyl-D-erythritol <=> 2-C-methyl-D-erythritol2-4-cyclodiphosphate + CMP in the cytosol. 2-Phospho-4-(cytidine 5'-diphospho)-2-C-methyl-D-erythritol CMP-lyase (cyclizing) (EC 4.6.1.12), encoded by WP_100374421.1.
- 2 H+ + 2-C-methyl-D-erythritol2-4-cyclodiphosphate + 2 Reducedferredoxin => H2O + 1-Hydroxy-2-methyl-2-butenyl 4-diphosphate + 2 Oxidizedferredoxin in the cytosol. (E)-4-hydroxy-3-methylbut-2-en-1-yl-diphosphate:oxidized ferredoxinoxidoreductase (hydrating) (EC 1.17.7.1), no gene assigned.
- 1-Hydroxy-2-methyl-2-butenyl 4-diphosphate + NADH + H+ => H2O + NAD + DMAPP in the cytosol. 1-hydroxy-2-methyl-2-(E)-butenyl 4-diphosphate reductase (dmpp) (EC 1.17.1.2), encoded by WP_100372410.1.
- Isopentenyldiphosphate <=> DMAPP in the cytosol. Isopentenyl-diphosphate delta3-delta2-isomerase (EC 5.3.3.2), encoded by WP_100372683.1.
- Isopentenyldiphosphate + DMAPP => PPi + H+ + Geranyldiphosphate in the cytosol. Dimethylallyl-diphosphate:isopentenyl-diphosphate (EC 2.5.1.1), no gene assigned.
- Geranyldiphosphate + Isopentenyldiphosphate => PPi + H+ + Farnesyldiphosphate in the cytosol. Geranyl-diphosphate:isopentenyl-diphosphate geranyltrans-transferase (EC 2.5.1.10), encoded by WP_232718620.1.
- 4 Isopentenyldiphosphate + Farnesyldiphosphate => 4 PPi + 4 H+ + all-trans-Heptaprenyl diphosphate in the cytosol. (2E,6E)-farnesyl-diphosphate:isopentenyl-diphosphate farnesyltranstransferase (adding 4 isopentenyl units) (EC 2.5.1.30), encoded by WP_100372695.1 or WP_100372700.1.
- NADPH + H+ + 1-Hydroxy-2-methyl-2-butenyl 4-diphosphate => H2O + NADP + Isopentenyldiphosphate in the cytosol. isopentenyl-diphosphate:NAD(P)+ oxidoreductase (EC 1.17.1.2), encoded by WP_100372410.1.
- 7 Isopentenyldiphosphate + trans,trans,cis-Geranylgeranyl diphosphate => 7 PPi + 7 H+ + Bactoprenyl diphosphate in the cytosol. (2E,6E)-farnesyl-diphosphate:isopentenyl-diphosphate cistransferase (adding 8 isopentenyl units) (EC 2.5.1.31), no gene assigned.
- Protein C-terminal S-farnesyl-L-cysteine methyl ester + S-Adenosyl-homocysteine => Protein C-terminal S-farnesyl-L-cysteine + S-Adenosyl-L-methionine in the cytosol. S-Adenosyl-L-methionine:protein-C-terminal-S-farnesyl-L-cysteine O-methyltransferase (EC 2.1.1.100), no gene assigned.
- H+ + Methanol + Protein C-terminal S-farnesyl-L-cysteine => H2O + Protein C-terminal S-farnesyl-L-cysteine methyl ester in the cytosol. prenylcycteine methylesterase (EC 3.1.1.-), no gene assigned.

Genes: WP_100373173.1, WP_100372683.1, WP_100374421.1, WP_100374378.1, WP_100372410.1, WP_100374420.1, WP_232718620.1, WP_100372695.1, WP_100372700.1